One subsystem of T_maritima_iLJ478 (ankueken/network_reduction_by_balanced_complexes), a genome-scale metabolic model of Thermotoga maritima MSB8: 4 reactions and 2 genes.
The model file names no subsystems; reactions are grouped by the subsystem or pathway that their identifiers have in BiGG, VMH, KEGG or MetaCyc, so a group may be only a fragment of its pathway.

- Phosphate + N Ribosylnicotinamide -> H+ + Nicotinamide + Alpha-D-Ribose 1-phosphate in the cytosol. Purine nucleoside phosphorylase (EC 2.4.2.1), encoded by TM1737 or TM1596. KEGG R02294; MetaNetX MNXR103048.
- H+ + Nicotinamide + Alpha-D-Ribose 1-phosphate -> Phosphate + N Ribosylnicotinamide in the cytosol. Purine nucleoside phosphorylase (EC 2.4.2.1), encoded by TM1737 or TM1596. KEGG R02294; MetaNetX MNXR103048.
- H+ + Nicotinate + Alpha-D-Ribose 1-phosphate -> Nicotinate D-ribonucleoside + Phosphate in the cytosol. Nucleotide phosphatase (EC 2.4.2.1), encoded by TM1737 or TM1596. KEGG R02295; MetaNetX MNXR102011.
- Nicotinate D-ribonucleoside + Phosphate -> H+ + Nicotinate + Alpha-D-Ribose 1-phosphate in the cytosol. Nucleotide phosphatase (EC 2.4.2.1), encoded by TM1737 or TM1596. KEGG R02295; MetaNetX MNXR102011.

Subsystem: NAD Metabolism